Amino Sugar and Nucleotide Sugar Metabolism III (SMP0437764)

Organism: Parabacteroides sp. 20_3
Category: Metabolite Pathway / Metabolic
Propagated by homology from SMP0000914

Summary
The synthesis of amino sugars and nucleotide sugars starts with the phosphorylation of N-Acetylmuramic acid (MurNac) through its transport from the periplasmic space to the cytoplasm. Once in the cytoplasm, MurNac and water undergo a reversible reaction catalyzed by N-acetylmuramic acid 6-phosphate etherase, producing a D-lactic acid and N-Acetyl-D-Glucosamine 6-phosphate. This latter compound can also be introduced into the cytoplasm through a phosphorylating PTS permase in the inner membrane that allows for the transport of N-Acetyl-D-glucosamine from the periplasmic space. N-Acetyl-D-Glucosamine 6-phosphate can also be obtained from chitin dependent reactions. Chitin is hydrated through a bifunctional chitinase to produce chitobiose. This in turn gets hydrated by a beta-hexosaminidase to produce N-acetyl-D-glucosamine. The latter undergoes an atp dependent phosphorylation leading to the production of N-Acetyl-D-Glucosamine 6-phosphate. N-Acetyl-D-Glucosamine 6-phosphate is then be deacetylated in order to produce Glucosamine 6-phosphate through a N-acetylglucosamine-6-phosphate deacetylase. This compound can either be isomerized or deaminated into Beta-D-fructofuranose 6-phosphate through a glucosamine-fructose-6-phosphate aminotransferase and a glucosamine-6-phosphate deaminase respectively. Glucosamine 6-phosphate undergoes a reversible reaction to glucosamine 1 phosphate through a phosphoglucosamine mutase. This compound is then acetylated through a bifunctional protein glmU to produce a N-Acetyl glucosamine 1-phosphate. N-Acetyl glucosamine 1-phosphate enters the nucleotide sugar synthesis by reacting with UTP and hydrogen ion through a bifunctional protein glmU releasing pyrophosphate and a Uridine diphosphate-N-acetylglucosamine.This compound can either be isomerized into a UDP-N-acetyl-D-mannosamine or undergo a reaction with phosphoenolpyruvic acid through UDP-N-acetylglucosamine 1-carboxyvinyltransferase releasing a phosphate and a UDP-N-Acetyl-alpha-D-glucosamine-enolpyruvate. UDP-N-acetyl-D-mannosamine undergoes a NAD dependent dehydrogenation through a UDP-N-acetyl-D-mannosamine dehydrogenase, releasing NADH, a hydrogen ion and a UDP-N-Acetyl-alpha-D-mannosaminuronate, This compound is then used in the production of enterobacterial common antigens. UDP-N-Acetyl-alpha-D-glucosamine-enolpyruvate is reduced through a NADPH dependent UDP-N-acetylenolpyruvoylglucosamine reductase, releasing a NADP and a UDP-N-acetyl-alpha-D-muramate. This compound is involved in the D-glutamine and D-glutamate metabolism.